One subsystem of Stanieria-Cyanosphaera (paromita98/RECONSTRUCTION-OF-GENOME-SCALE-METABOLIC-MODEL), a genome-scale metabolic model of Stanieria cyanosphaera: 3 reactions.

- NAD + D-Lactate ⇌ H+ + Pyruvate + NADH in the cytosol. (R)-Lactate:NAD+ oxidoreductase (EC 1.1.1.28), no gene assigned.
- 2-Oxoglutarate + L-Alanine ⇌ Pyruvate + L-Glutamate in the cytosol. L-Alanine:2-oxoglutarate aminotransferase (EC 2.6.1.2), no gene assigned.
- H2O + NAD + L-Glutamate ⇌ H+ + NH3 + NADH + 2-Oxoglutarate in the cytosol. L-Glutamate:NAD+ oxidoreductase (deaminating) (EC 1.4.1.2), no gene assigned.

Subsystem: L-alanine degradation II (to D-lactate)